# Cardiolipin Biosynthesis CL(10:0/20:0/20:1(13Z)/20:1(13Z)) (PW005823)

Organism: Saccharomyces cerevisiae S288C
Source: YMDB

## Reactions of these enzymes among the pathway's metabolites
1. PA(10:0/20:0) + Hydrogen Ion + Cytidine triphosphate => Pyrophosphate + CDP-DG(10:0/20:0); enzyme: Phosphatidate cytidylyltransferase (CDS1), Phosphatidate cytidylyltransferase, mitochondrial (TAM41)
2. CDP-DG(10:0/20:0) + Glycerol 3-phosphate => PGP(10:0/20:0) + Hydrogen Ion + Cytidine monophosphate; enzyme: CDP-diacylglycerol--glycerol-3-phosphate 3-phosphatidyltransferase (PGS1)
3. PGP(10:0/20:0) + Water => Phosphate + PG(10:0/20:0); enzyme: Phosphatidylglycerophosphatase GEP4, mitochondrial (GEP4)
4. PG(10:0/20:0) + CDP-DG(20:1(13Z)/20:1(13Z)) => Cytidine monophosphate + Hydrogen Ion + CL(10:0/20:0/20:1(13Z)/20:1(13Z)); enzyme: Cardiolipin synthase (CRD1)
5. CL(10:0/20:0/20:1(13Z)/20:1(13Z)) => 1-MLCL(0:0/16:0/16:0/16:0); enzyme: Cld1p (N1P9W4)
6. 2-MLCL(16:0/16:0/16:0/0:0) => CL(10:0/20:0/20:1(13Z)/20:1(13Z)); enzyme: Taz1p (N1NWI7)

## Proteins
Probable 1-acyl-sn-glycerol-3-phosphate acyltransferase (SLC1, YDL052C, P33333); Glycerol-3-phosphate O-acyltransferase 1 (GPT1, YBL011W, P32784); Glycerol-3-phosphate O-acyltransferase 2 (GPT2, YKR067W, P36148); Lysophospholipid acyltransferase (ALE1, YOR175C, Q08548); CDP-diacylglycerol--glycerol-3-phosphate 3-phosphatidyltransferase (PGS1, YCL004W, P25578); Phosphatidate cytidylyltransferase (CDS1, YBR029C, P38221); Cardiolipin synthase (CRD1, YDL142C, Q07560); Lipase 5 (TGL5, YOR081C, Q12043); Lipase 4 (TGL4, YKR089C, P36165); Phosphatidylglycerophosphatase GEP4, mitochondrial (GEP4, YHR100C, P38812); Taz1p (N1NWI7); Cld1p (N1P9W4); Mitochondrial distribution and morphology protein 35 (MDM35, YKL053C-A, O60200); Mitochondrial distribution and morphology protein 10 (MDM10, YAL010C, P18409); Maintenance of mitochondrial morphology protein 1 (MMM1, YLL006W, P41800); Mitochondrial distribution and morphology protein 34 (MDM34, YGL219C, P53083); Phosphatidate cytidylyltransferase, mitochondrial (TAM41, YGR046W, P53230); Protein UPS1, mitochondrial (UPS1, YLR193C, Q05776); Lysophosphatidic acid:oleoyl-CoA acyltransferase 1 (LOA1, YPR139C, Q06508); Mitochondrial distribution and morphology protein 12 (MDM12, YOL009C, Q92328)

## Metabolites
Coenzyme A; Glycerol 3-phosphate; Pyrophosphate; LPA(16:0/0:0); Cytidine triphosphate; Palmityl-CoA; Dihydroxyacetone phosphate; Cytidine monophosphate; NADPH; NADP; hexadec-2-enoyl-CoA; palmitoyl-CoA; hydron; water; phosphate; PA(16:0/16:1(9Z)); CL(10:0/20:0/20:1(13Z)/20:1(13Z)); 1-MLCL(0:0/16:0/16:0/16:0); 2-MLCL(16:0/16:0/16:0/0:0); CDP-DG(10:0/20:0); CDP-DG(20:1(13Z)/20:1(13Z)); PA(10:0/20:0); PGP(10:0/20:0); PG(10:0/20:0); Glycerone phosphate